GCA_036503815.1 (dienerlab/2026_strain_course): L-idonate degradation
Organism: an organism or community that the file does not name
5 reactions and 4 genes.

- ATP + GLCN => H+ + ADP + 6-Phospho-D-gluconate in the cytosol. ATP:D-Gluconate 6-phosphotransferase (EC 2.7.1.12), encoded by AP027764_1_322 or AP027764_1_3995. KEGG R01737; MetaNetX MNXR100390.
- NAD + GLCN <=> H+ + NADH + 5-Dehydrogluconate in the cytosol. D-Gluconate:NAD+ 5-oxidoreductase (EC 1.1.1.69), encoded by AP027764_1_3997. KEGG R01738; MetaNetX MNXR107148.
- NADP + GLCN <=> H+ + NADPH + 5-Dehydrogluconate in the cytosol. D-Gluconate:NADP+ 5-oxidoreductase (EC 1.1.1.69), encoded by AP027764_1_3997. KEGG R01740; MetaNetX MNXR95065.
- NAD + L-Idonate <=> H+ + NADH + 5-Dehydrogluconate in the cytosol. L-Idonate:NAD oxidoreductase (EC 1.1.1.264), encoded by AP027764_1_3996. KEGG R05683; MetaNetX MNXR100801.
- NADP + L-Idonate <=> H+ + NADPH + 5-Dehydrogluconate in the cytosol. L-Idonate:NADP oxidoreductase (EC 1.1.1.264), encoded by AP027764_1_3996. KEGG R05684; MetaNetX MNXR100802.